# Arginine biosynthesis - Synechococcus elongatus UTEX 2973
KEGG pathway syu00220
Organism: Synechococcus elongatus UTEX 2973 (Prokaryotes > Bacteria > Cyanobacteriota > Synechococcus)
The steps and any description are KEGG's general ones. This genome's genes are matched to them by orthology.
Class: Metabolism > Amino acid metabolism

[Ornithine biosynthesis, glutamate => ornithine (module M00028, complete in this genome)]
1) L-Glutamate => N-Acetyl-L-glutamate. Acetyl-CoA + L-Glutamate <=> CoA + N-Acetyl-L-glutamate (R00259, EC 2.3.1.1). Catalysed by glutamate N-acetyltransferase / amino-acid N-acetyltransferase: M744_06955.
2) N-Acetyl-L-glutamate => N-Acetyl-L-glutamate 5-phosphate. ATP + N-Acetyl-L-glutamate <=> ADP + N-Acetyl-L-glutamate 5-phosphate (R02649, EC 2.7.2.8). Catalysed by acetylglutamate kinase: M744_08475.
3) N-Acetyl-L-glutamate 5-phosphate => N-Acetyl-L-glutamate 5-semialdehyde. N-Acetyl-L-glutamate 5-semialdehyde + Orthophosphate + NADP+ <=> N-Acetyl-L-glutamate 5-phosphate + NADPH + H+ (R03443, EC 1.2.1.38). Catalysed by N-acetyl-gamma-glutamyl-phosphate reductase: argC (M744_09420).
4) N-Acetyl-L-glutamate 5-semialdehyde => N-Acetylornithine. N-Acetylornithine + 2-Oxoglutarate <=> N-Acetyl-L-glutamate 5-semialdehyde + L-Glutamate (R02283, EC 2.6.1.11). Catalysed by acetylornithine/N-succinyldiaminopimelate aminotransferase: M744_11990.
5) N-Acetylornithine <=> L-Ornithine. N-Acetylornithine + L-Glutamate <=> L-Ornithine + N-Acetyl-L-glutamate (R02282, EC 2.3.1.35). Catalysed by glutamate N-acetyltransferase / amino-acid N-acetyltransferase: M744_06955.

[Arginine biosynthesis, ornithine => arginine (module M00844, complete in this genome)]
1) Carbamoyl phosphate + L-Ornithine => L-Citrulline. Carbamoyl phosphate + L-Ornithine <=> Orthophosphate + L-Citrulline (R01398, EC 2.1.3.3). Catalysed by ornithine carbamoyltransferase: M744_03660.
2) L-Citrulline + L-Aspartate => N-(L-Arginino)succinate. ATP + L-Citrulline + L-Aspartate <=> AMP + Diphosphate + N-(L-Arginino)succinate (R01954, EC 6.3.4.5). Catalysed by argininosuccinate synthase: M744_03060.
3) N-(L-Arginino)succinate => L-Arginine + Fumarate. N-(L-Arginino)succinate <=> Fumarate + L-Arginine (R01086, EC 4.3.2.1). Catalysed by argininosuccinate lyase: M744_03845.

[Ornithine-ammonia cycle (module M00978, partly present)]
1) Ammonia => L-Glutamine. ATP + L-Glutamate + Ammonia <=> ADP + Orthophosphate + L-Glutamine (R00253, EC 6.3.1.2). Catalysed by glutamine synthetase: M744_02210, M744_05575, M744_04820.
2) L-Glutamine => Carbamoyl phosphate. 2 ATP + L-Glutamine + HCO3- + H2O <=> 2 ADP + Orthophosphate + L-Glutamate + Carbamoyl phosphate (R00575, EC 6.3.5.5). Catalysed by carbamoyl-phosphate synthase large subunit: carB (M744_13230); carbamoyl-phosphate synthase small subunit: M744_05765.
3) Carbamoyl phosphate => L-Citrulline. Reaction R01398 (M744_03660), as in step 1 of module M00844.
4) L-Citrulline => N-(L-Arginino)succinate. Reaction R01954 (M744_03060), as in step 2 of module M00844.
5) N-(L-Arginino)succinate => L-Arginine. Reaction R01086 (M744_03845), as in step 3 of module M00844.
6) L-Arginine => CO2 + Ammonia. Reaction R13308. No gene is listed for this step.

[Further reactions]
- L-Glutamine => Ammonia. L-Glutamine + H2O <=> L-Glutamate + Ammonia (R00256, EC 3.5.1.2, 6.3.5.5). Catalysed by carbamoyl-phosphate synthase large subunit: carB; carbamoyl-phosphate synthase small subunit: M744_05765; phosphoribosylformylglycinamidine synthase subunit PurQ / glutaminase: M744_12655.
- 2-Oxoglutarate => L-Glutamate. L-Aspartate + 2-Oxoglutarate <=> Oxaloacetate + L-Glutamate (R00355, EC 2.6.1.1). Catalysed by aspartate aminotransferase: M744_03485.

[Modules complete in this genome]
- Ornithine biosynthesis, glutamate => ornithine (M00028)
- Arginine biosynthesis, ornithine => arginine (M00844)
